AGORA2 Blautia torques ERR1022479: Vitamin B6 metabolism
Organism: Blautia torques ERR1022479
8 reactions and 12 genes.

1. Erythrose 4-phosphate dehydrogenase, EC 1.2.1.72
   D-Erythrose 4-phosphate + H2O + NAD+ ⇌ 4-Phospho-D-erythronate + 2 H+ + NADH  (cytosol)
   Genes: ERR1022479.contigs.RAST.CDS.4557 or ERR1022479.contigs.RAST.CDS.910
   MetaNetX MNXR1822

2. Pyridoxine biosynthesis glutamine amidotransferase, EC 2.4.2.-
   Glyceraldehyde 3-phosphate + L-glutamine + D-ribulose 5-phosphate(2-) → L-glutamate + 3 H2O + H+ + phosphate + Pyridoxal 5-phosphate  (cytosol)
   Genes: ERR1022479.contigs.RAST.CDS.3833 or (ERR1022479.contigs.RAST.CDS.3834 or ERR1022479.contigs.RAST.CDS.3101)
   MetaNetX MNXR79873

3. O-Phospho-4-hydroxy-L-threonine:2-oxoglutarate aminotransferase, EC 2.6.1.52
   L-glutamate + 2-Oxo-3-hydroxy-4-phosphobutanoate ⇌ 2-Oxoglutarate + O-Phospho-4-hydroxy-L-threonine  (cytosol)
   Genes: ERR1022479.contigs.RAST.CDS.2707 or ERR1022479.contigs.RAST.CDS.4833
   MetaNetX MNXR32039

4. 4-Hydroxy-L-threonine synthase, EC 4.2.3.1
   H2O + O-Phospho-4-hydroxy-L-threonine → 4-Hydroxy-L-threonine + phosphate  (cytosol)
   Genes: ERR1022479.contigs.RAST.CDS.1524 or ERR1022479.contigs.RAST.CDS.3127
   MetaNetX MNXR239

5. NAD-dependent threonine 4-phosphate dehydrogenase, EC 1.1.1.262
   NAD+ + O-Phospho-4-hydroxy-L-threonine ⇌ 2-Amino-3-oxo-4-phosphonooxybutyrate + H+ + NADH  (cytosol)
   Genes: ERR1022479.contigs.RAST.CDS.5203
   MetaNetX MNXR85368

6. Pyridoxamine Kinase, EC 2.7.1.35
   ATP + Pyridoxamine → ADP + H+ + Pyridoxamine 5-phosphate  (cytosol)
   Genes: ERR1022479.contigs.RAST.CDS.818 or ERR1022479.contigs.RAST.CDS.428
   Rhea 25107; KEGG R02493; MetaNetX MNXR103357

7. Pyridoxal Kinase, EC 2.7.1.35
   ATP + Pyridoxal → ADP + H+ + Pyridoxal 5-phosphate  (cytosol)
   Genes: ERR1022479.contigs.RAST.CDS.428 or ERR1022479.contigs.RAST.CDS.818
   Rhea 10227; KEGG R00174; MetaNetX MNXR103361

8. Pyridoxine Kinase, EC 2.7.1.35
   ATP + Pyridoxine → ADP + H+ + Pyridoxine 5-phosphate  (cytosol)
   Genes: ERR1022479.contigs.RAST.CDS.818 or ERR1022479.contigs.RAST.CDS.428
   Rhea 25111; KEGG R01909; MetaNetX MNXR103362

Genes: ERR1022479.contigs.RAST.CDS.1524, ERR1022479.contigs.RAST.CDS.3127, ERR1022479.contigs.RAST.CDS.4557, ERR1022479.contigs.RAST.CDS.910, ERR1022479.contigs.RAST.CDS.2707, ERR1022479.contigs.RAST.CDS.4833, ERR1022479.contigs.RAST.CDS.5203, ERR1022479.contigs.RAST.CDS.3833, ERR1022479.contigs.RAST.CDS.3834, ERR1022479.contigs.RAST.CDS.3101, ERR1022479.contigs.RAST.CDS.818, ERR1022479.contigs.RAST.CDS.428